NT5040 (franciscozorrilla/melanie_screen_GEMs): Histidine metabolism
Organism: an organism or community that the file does not name
10 reactions and 11 genes.
The model file names no subsystems; reactions are grouped by the subsystem or pathway that their identifiers have in BiGG, VMH, KEGG or MetaCyc, so a group may be only a fragment of its pathway.

reaction | equation | compartment | EC | gene rule | PMID
PRPPS: Phosphoribosylpyrophosphate synthetase | ATP + Alpha-D-Ribose 5-phosphate ⇌ AMP + H+ + 5-Phospho-alpha-D-ribose 1-diphosphate | cytosol | 2.7.6.1 | NZ_DS499516_1_205 | -
ATPPRT: ATP phosphoribosyltransferase | ATP + 5-Phospho-alpha-D-ribose 1-diphosphate → Diphosphate + 1-(5-Phosphoribosyl)-ATP | cytosol | 2.4.2.17 | NZ_DS499541_1_76 | -
PRATPP: Phosphoribosyl-ATP pyrophosphatase | H2O + 1-(5-Phosphoribosyl)-ATP → H+ + Diphosphate + 1-(5-Phosphoribosyl)-AMP | cytosol | 3.6.1.31 | NZ_DS499541_1_66 or NZ_DS499541_1_67 | -
PRAMPC: Phosphoribosyl-AMP cyclohydrolase | H2O + 1-(5-Phosphoribosyl)-AMP → 1-(5-Phosphoribosyl)-5-[(5-phosphoribosylamino)methylideneamino]imidazole-4-carboxamide | cytosol | 3.5.4.19 | NZ_DS499541_1_67 | -
PRMICI: 1-(5-phosphoribosyl)-5-[(5-phosphoribosylamino)methylideneamino)imidazole-4-carboxamide isomerase | 1-(5-Phosphoribosyl)-5-[(5-phosphoribosylamino)methylideneamino]imidazole-4-carboxamide ⇌ 5-[(5-phospho-1-deoxyribulos-1-ylamino)methylideneamino]-1-(5-phosphoribosyl)imidazole-4-carboxamide | cytosol | 5.3.1.16 | NZ_DS499541_1_70 | -
IG3PS: Imidazole-glycerol-3-phosphate synthase | L-Glutamine + 5-[(5-phospho-1-deoxyribulos-1-ylamino)methylideneamino]-1-(5-phosphoribosyl)imidazole-4-carboxamide → 5-Amino-1-(5-Phospho-D-ribosyl)imidazole-4-carboxamide + D-erythro-1-(Imidazol-4-yl)glycerol 3-phosphate + L-Glutamate + H+ | cytosol | 4.1.3.- | NZ_DS499541_1_68 and NZ_DS499541_1_72 | -
IGPDH: Imidazoleglycerol-phosphate dehydratase | D-erythro-1-(Imidazol-4-yl)glycerol 3-phosphate → H2O + 3-(Imidazol-4-yl)-2-oxopropyl phosphate | cytosol | 4.2.1.19 | NZ_DS499541_1_73 | -
HSTPT: Histidinol-phosphate transaminase | L-Glutamate + 3-(Imidazol-4-yl)-2-oxopropyl phosphate → 2-Oxoglutarate + L-Histidinol phosphate | cytosol | 2.6.1.9 | NZ_DS499541_1_74 | -
HISTP: Histidinol-phosphatase | H2O + L-Histidinol phosphate → L-Histidinol + Phosphate | cytosol | 3.1.3.15 | NZ_DS499516_1_97 or NZ_DS499541_1_73 | -
HISTD: Histidinol dehydrogenase | H2O + L-Histidinol + 2 Nicotinamide adenine dinucleotide → 3 H+ + L-Histidine + 2 Nicotinamide adenine dinucleotide - reduced | cytosol | 1.1.1.23 | NZ_DS499541_1_75 | -

Genes: NZ_DS499541_1_76, NZ_DS499541_1_75, NZ_DS499516_1_97, NZ_DS499541_1_73, NZ_DS499541_1_74, NZ_DS499541_1_68, NZ_DS499541_1_72, NZ_DS499541_1_67, NZ_DS499541_1_66, NZ_DS499541_1_70, NZ_DS499516_1_205